Path2Models BMID000000141438: Tyrosine metabolism
Organism: Rickettsia heilongjiangensis (strain ATCC VR-1524 / 054)
5 reactions and 3 genes.
The model assigns no subsystems; reactions are grouped by the KEGG pathway of their KEGG reaction, so a group may be only a fragment of its pathway. Arrows are two-way because the pipeline did not curate directions.

reaction | equation | compartment | EC | gene rule | PMID
Succinate-semialdehyde:NAD+ oxidoreductase | 2 H(+) + NADH(2-) + succinate(2-) <=> 4-oxobutanoate + H2O + NAD(+) | intracellular | 1.2.1.16, 1.2.1.24 | Rh054_03495 | -
Succinate-semialdehyde:NADP+ oxidoreductase | 2 H(+) + succinate(2-) + NADPH <=> 4-oxobutanoate + H2O + NADP(+) | intracellular | 1.2.1.16, 1.2.1.79 | Rh054_03495 or MetaCyc_GI4V_640_MONOMER | -
L-tyrosine:2-oxoglutarate aminotransferase | 2-oxoglutarate + L-tyrosine zwitterion <=> 3-(4-hydroxyphenyl)pyruvate + L-glutamate | intracellular | 2.6.1.1, 2.6.1.5, 2.6.1.57, 2.6.1.9 | Rh054_00715 | -
L-Tyrosine:oxygen oxidoreductase (deaminating) | H(+) + H2O + dioxygen + L-tyrosine zwitterion <=> H(+) + NH4(+) + 3-(4-hydroxyphenyl)pyruvate + hydrogen peroxide | intracellular | 1.4.3.2 | Rh054_00715 | -
L-tyrosine:pyruvate aminotransferase | pyruvate + L-tyrosine zwitterion <=> 3-(4-hydroxyphenyl)pyruvate + L-alanine zwitterion | intracellular | 2.6.1.58 | Rh054_00715 | -

Genes: Rh054_03495, MetaCyc_GI4V_640_MONOMER, Rh054_00715